Lactobacillus salivarius strain CICC 23174 (Tjmoutinho/Lactobacillus): Pyrimidine metabolism
Organism: Ligilactobacillus salivarius
39 reactions and 34 genes.
The model file names no subsystems; reactions are grouped by the subsystem or pathway that their identifiers have in BiGG, VMH, KEGG or MetaCyc, so a group may be only a fragment of its pathway.

1. ATP:CMP phosphotransferase, EC 2.7.4.14, 2.7.4.25
   ATP + CMP + H+ <=> ADP + CDP  (cytosol)
   Genes: 1624__SBML_DOT'SBML_DOT__peg_._1206

2. 2'-Deoxycytidine diphosphate:oxidized-thioredoxin 2'-oxidoreductase, EC 1.17.4.1
   CDP + trdrd => H2O + dCDP + trdox  (cytosol)
   Genes: 1624__SBML_DOT'SBML_DOT__peg_._916 and 1624__SBML_DOT'SBML_DOT__peg_._917 and 1624__SBML_DOT'SBML_DOT__peg_._918

3. ATP:dCDP phosphotransferase, EC 2.7.4.6
   ATP + dCDP <=> ADP + dCTP  (cytosol)
   Genes: 1624__SBML_DOT'SBML_DOT__peg_._1721

4. ATP:dCMP phosphotransferase, EC 2.7.4.14, 2.7.4.25
   ATP + H+ + dCMP <=> ADP + dCDP  (cytosol)
   Genes: 1624__SBML_DOT'SBML_DOT__peg_._1206

5. NADPH:oxidized-thioredoxin oxidoreductase, EC 1.6.4.5, 1.8.1.9
   NADPH + H+ + trdox <=> NADP + trdrd  (cytosol)
   Genes: 1624__SBML_DOT'SBML_DOT__peg_._460 or 1624__SBML_DOT'SBML_DOT__peg_._71

6. 2'-Deoxyuridine 5'-triphosphate:oxydized-thioredoxin 2'-oxidoreductase, EC 1.17.4.2
   CTP + trdrd => H2O + dCTP + trdox  (cytosol)
   Genes: 1624__SBML_DOT'SBML_DOT__peg_._819

7. 2'-Deoxyuridine 5'-triphosphate:oxydized-thioredoxin 2'-oxidoreductase, EC 1.17.4.2
   UTP + trdrd => H2O + dUTP + trdox  (cytosol)
   Genes: 1624__SBML_DOT'SBML_DOT__peg_._819

8. ATP:dUDP phosphotransferase, EC 2.7.4.6
   ATP + dUDP <=> ADP + dUTP  (cytosol)
   Genes: 1624__SBML_DOT'SBML_DOT__peg_._1721

9. dUTP nucleotidohydrolase, EC 3.6.1.19, 3.6.1.23
   H2O + dUTP => PPi + 2 H+ + dUMP  (cytosol)
   Genes: 1624__SBML_DOT'SBML_DOT__peg_._899

10. ATP:deoxyuridine 5'-phosphotransferase, EC 2.7.1.21
   ATP + Deoxyuridine <=> ADP + H+ + dUMP  (cytosol)
   Genes: 1624__SBML_DOT'SBML_DOT__peg_._1525

11. ATP:dUMP phosphotransferase, EC 2.7.4.4, 2.7.4.9
   ATP + H+ + dUMP <=> ADP + dUDP  (cytosol)
   Genes: 1624__SBML_DOT'SBML_DOT__peg_._1504

12. 5,10-Methylenetetrahydrofolate:dUMP C-methyltransferase, EC 2.1.1.45
   5-10-Methylenetetrahydrofolate + dUMP => dTMP + Dihydrofolate  (cytosol)
   Genes: 1624__SBML_DOT'SBML_DOT__peg_._1405

13. ATP:thymidine 5'-phosphotransferase, EC 2.7.1.21
   ATP + Thymidine <=> ADP + H+ + dTMP  (cytosol)
   Genes: 1624__SBML_DOT'SBML_DOT__peg_._1525

14. ATP:dTMP phosphotransferase, EC 2.7.4.12, 2.7.4.13, 2.7.4.9
   ATP + H+ + dTMP <=> ADP + dTDP  (cytosol)
   Genes: 1624__SBML_DOT'SBML_DOT__peg_._926

15. ATP:dTDP phosphotransferase, EC 2.7.4.6
   ATP + dTDP <=> ADP + TTP  (cytosol)
   Genes: 1624__SBML_DOT'SBML_DOT__peg_._1721

16. 2'-Deoxyuridine 5'-diphosphate:oxidized-thioredoxin 2'-oxidoreductase, EC 1.17.4.1
   UDP + trdrd => H2O + dUDP + trdox  (cytosol)
   Genes: 1624__SBML_DOT'SBML_DOT__peg_._916 and 1624__SBML_DOT'SBML_DOT__peg_._917 and 1624__SBML_DOT'SBML_DOT__peg_._918

17. ATP:CDP phosphotransferase, EC 2.7.4.6
   ATP + CDP <=> ADP + CTP  (cytosol)
   Genes: 1624__SBML_DOT'SBML_DOT__peg_._1721

18. UTP:ammonia ligase(ADP-forming), EC 6.3.4.2
   ATP + NH3 + UTP <=> ADP + Phosphate + CTP + 2 H+  (cytosol)
   Genes: 1624__SBML_DOT'SBML_DOT__peg_._158 or 1624__SBML_DOT'SBML_DOT__peg_._191

19. dCMP aminohydrolase, EC 3.5.4.12
   H2O + H+ + dCMP => NH3 + dUMP  (cytosol)
   Genes: 1624__SBML_DOT'SBML_DOT__peg_._1434

20. Orotidine-5'-phosphate:diphosphate phospho-alpha-D-ribosyl-transferase, EC 2.4.2.10
   PRPP + Orotate => PPi + H+ + Orotidylic acid  (cytosol)
   Genes: 1624__SBML_DOT'SBML_DOT__peg_._1277 or 1624__SBML_DOT'SBML_DOT__peg_._1446

21. orotidine-5'-phosphate carboxy-lyase (UMP-forming), EC 4.1.1.23
   H+ + Orotidylic acid => CO2 + UMP  (cytosol)
   Genes: 1624__SBML_DOT'SBML_DOT__peg_._1278

22. GTP:uridine 5'-phosphotransferase, EC 2.7.1.48
   GTP + Uridine <=> GDP + H+ + UMP  (cytosol)
   Genes: 1624__SBML_DOT'SBML_DOT__peg_._1294

23. ATP:UMP phosphotransferase, EC 2.7.4.14, 2.7.4.22, 2.7.4.4
   ATP + H+ + UMP <=> ADP + UDP  (cytosol)
   Genes: 1624__SBML_DOT'SBML_DOT__peg_._753 or 1624__SBML_DOT'SBML_DOT__peg_._1504

24. ATP:uridine 5'-phosphotransferase, EC 2.7.1.48
   ATP + Uridine <=> ADP + H+ + UMP  (cytosol)
   Genes: 1624__SBML_DOT'SBML_DOT__peg_._1294

25. ITP:uridine 5'-phosphotransferase, EC 2.7.1.48
   ITP + Uridine <=> H+ + IDP + UMP  (cytosol)
   Genes: 1624__SBML_DOT'SBML_DOT__peg_._1294

26. ITP:cytidine 5'-phosphotransferase, EC 2.7.1.48
   ITP + Cytidine <=> CMP + H+ + IDP  (cytosol)
   Genes: 1624__SBML_DOT'SBML_DOT__peg_._1206

27. (S)-Dihydroorotate amidohydrolase, EC 3.5.2.3
   H2O + S-Dihydroorotate <=> H+ + N-Carbamoyl-L-aspartate  (cytosol)
   Genes: 1624__SBML_DOT'SBML_DOT__peg_._240

28. GTP:cytidine 5'-phosphotransferase, EC 2.7.1.-, 2.7.1.48
   GTP + Cytidine <=> GDP + CMP + H+  (cytosol)
   Genes: 1624__SBML_DOT'SBML_DOT__peg_._1294

29. hydrogen-carbonate:L-glutamine amido-ligase (ADP-forming, carbamate-phosphorylating), EC 6.3.5.5
   H2O + 2 ATP + L-Glutamine + H2CO3 => 2 ADP + Phosphate + L-Glutamate + 2 H+ + Carbamoylphosphate  (cytosol)
   Genes: (1624__SBML_DOT'SBML_DOT__peg_._1279 or 1624__SBML_DOT'SBML_DOT__peg_._238) and (1624__SBML_DOT'SBML_DOT__peg_._1280 or 1624__SBML_DOT'SBML_DOT__peg_._239)

30. Carbamoyl-phosphate:L-aspartate carbamoyltransferase, EC 2.1.3.2
   L-Aspartate + Carbamoylphosphate => Phosphate + H+ + N-Carbamoyl-L-aspartate  (cytosol)
   Genes: 1624__SBML_DOT'SBML_DOT__peg_._241

31. ATP:cytidine 5'-phosphotransferase, EC 2.7.1.-, 2.7.1.213, 2.7.1.48
   ATP + Cytidine <=> ADP + CMP + H+  (cytosol)
   Genes: 1624__SBML_DOT'SBML_DOT__peg_._1294

32. Deoxycytidine aminohydrolase, EC 3.5.4.14, 3.5.4.5
   H2O + H+ + Deoxycytidine => NH3 + Deoxyuridine  (cytosol)
   Genes: 1624__SBML_DOT'SBML_DOT__peg_._1579

33. Cytidine aminohydrolase, EC 3.5.4.5
   H2O + H+ + Cytidine => NH3 + Uridine  (cytosol)
   Genes: 1624__SBML_DOT'SBML_DOT__peg_._1579

34. Uridine:phosphate alpha-D-ribosyltransferase, EC 2.4.2.2, 2.4.2.3
   Phosphate + Uridine <=> Uracil + Ribose 1-phosphate  (cytosol)
   Genes: 1624__SBML_DOT'SBML_DOT__peg_._177

35. uracil hydro-lyase (adding D-ribose 5-phosphate;pseudouridine-5'-phosphate-forming), EC 3.2.-.-, 4.2.1.70
   Uracil + ribose-5-phosphate => H2O + Pseudouridine 5'-phosphate  (cytosol)
   Genes: 1624__SBML_DOT'SBML_DOT__peg_._1174 and 1624__SBML_DOT'SBML_DOT__peg_._1283 and 1624__SBML_DOT'SBML_DOT__peg_._65

36. UMP:diphosphate phospho-alpha-D-ribosyltransferase, EC 2.4.2.9
   Uracil + PRPP => PPi + H+ + UMP  (cytosol)
   Genes: 1624__SBML_DOT'SBML_DOT__peg_._1282 and 1624__SBML_DOT'SBML_DOT__peg_._1521

37. ATP:UDP phosphotransferase, EC 2.7.4.6
   ATP + UDP <=> ADP + UTP  (cytosol)
   Genes: 1624__SBML_DOT'SBML_DOT__peg_._1721

38. UTP:L-glutamine amido-ligase (ADP-forming), EC 6.3.4.2
   H2O + ATP + L-Glutamine + UTP => ADP + Phosphate + L-Glutamate + CTP + 2 H+  (cytosol)
   Genes: 1624__SBML_DOT'SBML_DOT__peg_._158 or 1624__SBML_DOT'SBML_DOT__peg_._191

39. UTP:cytidine 5'-phosphotransferase, EC 2.7.1.48
   UTP + Cytidine <=> UDP + CMP + H+  (cytosol)
   Genes: 1624__SBML_DOT'SBML_DOT__peg_._1294